KBase model GCF_000300235.2: Ascorbate and aldarate metabolism
Organism: Thalassospira xiamenensis M-5 = DSM 17429
3 reactions and 3 genes.
The model file names no subsystems; reactions are grouped by the subsystem or pathway that their identifiers have in BiGG, VMH, KEGG or MetaCyc, so a group may be only a fragment of its pathway.

- H2O + L-Arabinono-1,4-lactone → H+ + L-Arabinonate in the cytosol. L-Arabinono-1,4-lactone lactonohydrolase (EC 3.1.1.15), encoded by TH3_RS13740.
- L-Arabinonate → H2O + 2-Dehydro-3-deoxy-L-pentonate in the cytosol. L-Arabinonate hydro-lyase (EC 4.2.1.25), encoded by araD.
- H+ + 5-Dehydro-4-deoxy-D-glucarate → H2O + CO2 + 2,5-Dioxopentanoate in the cytosol. 5-Dehydro-4-deoxy-D-glucarate hydro-lyase (decarboxylating) (EC 4.2.1.41), encoded by kdgD.